Oxidative Phosphorylation in an organism or community that the file does not name
Subsystem of iPN730 (itsamit/Lachancea-kluyveri), a genome-scale metabolic model of an organism or community that the file does not name. It holds 7 reactions and 46 genes.
The model file names no subsystems; reactions are grouped by the subsystem or pathway that their identifiers have in BiGG, VMH, KEGG or MetaCyc, so a group may be only a fragment of its pathway.

- 4 Cytochrome c2 plus [mitochondria] + 6 H plus [mitochondria] + O2 [mitochondria] => 4 Cytochrome c3 plus [mitochondria] + 2 H2O [mitochondria] + 6 H plus [cytosol]. cytochrome c oxidase mitochondrial, encoded by PCCGCIGL_06886 or PCCGCIGL_03795 or PCCGCIGL_02655 or PCCGCIGL_08201 or PCCGCIGL_06142 or PCCGCIGL_03244 or PCCGCIGL_06887 or PCCGCIGL_08195 or PCCGCIGL_04019.
- 2 Cytochrome c3 plus [mitochondria] + 1.5 H plus [mitochondria] + Ubiquinol_6 [mitochondria] => 2 Cytochrome c2 plus [mitochondria] + 1.5 H plus [cytosol] + Ubiquinone_6 [mitochondria]. ubiquinol 6 cytochrome c reductase, encoded by PCCGCIGL_03244 or PCCGCIGL_08272 or PCCGCIGL_01922 or PCCGCIGL_05537 or PCCGCIGL_05425 or PCCGCIGL_03211 or PCCGCIGL_01614 or PCCGCIGL_05359.
- ADP [mitochondria] + 3 H plus [cytosol] + Phosphate [mitochondria] => ATP [mitochondria] + H2O [mitochondria] + 2 H plus [mitochondria]. ATP synthase mitochondrial (EC 3.6.3.14), encoded by PCCGCIGL_05253 or PCCGCIGL_00481 or PCCGCIGL_05662 or PCCGCIGL_07295 or PCCGCIGL_06667 or PCCGCIGL_03536 or PCCGCIGL_05374 or PCCGCIGL_05052 or PCCGCIGL_06090 or PCCGCIGL_02362 or PCCGCIGL_07902 or PCCGCIGL_02281 or PCCGCIGL_06597 or PCCGCIGL_06000 or PCCGCIGL_02780.
- H plus [cytosol] + NADH [cytosol] + Ubiquinone_6 [mitochondria] => NAD [cytosol] + Ubiquinol_6 [mitochondria]. NADH dehydrogenase cytosolicmitochondrial (EC 1.6.99.3), encoded by PCCGCIGL_03841.
- ADP [vacuole] + 3 H plus [cytosol] + Phosphate [vacuole] => ATP [vacuole] + H2O [vacuole] + 2 H plus [vacuole]. ATP synthase vacuole (EC 3.6.3.14), encoded by PCCGCIGL_07036 or PCCGCIGL_01384 or PCCGCIGL_06636 or PCCGCIGL_03223 or PCCGCIGL_01272 or PCCGCIGL_06109 or PCCGCIGL_05059 or PCCGCIGL_05282 or PCCGCIGL_07930 or PCCGCIGL_00203 or PCCGCIGL_06573 or PCCGCIGL_06155 or PCCGCIGL_05758.
- ADP [Golgi_Apparatus] + 3 H plus [cytosol] + Phosphate [Golgi_Apparatus] => ATP [Golgi_Apparatus] + H2O [Golgi_Apparatus] + 2 H plus [Golgi_Apparatus]. ATP synthase Golgi Apparatus (EC 3.6.3.14), encoded by PCCGCIGL_01384 or PCCGCIGL_06636 or PCCGCIGL_03223 or PCCGCIGL_01476 or PCCGCIGL_01272 or PCCGCIGL_06109 or PCCGCIGL_05059 or PCCGCIGL_05282 or PCCGCIGL_07930 or PCCGCIGL_00203 or PCCGCIGL_06573 or PCCGCIGL_06155 or PCCGCIGL_05758.
- Formate [cytosol] + H plus [cytosol] + Ubiquinone_6 [mitochondria] => CO2 [cytosol] + Ubiquinol_6 [mitochondria]. formate dehydrogenase cytosolicmitochondrial (EC 1.2.2.1), no gene assigned.